One subsystem of AGORA2 Escherichia coli KTE28, a genome-scale metabolic model of Escherichia coli KTE28, version 2.01: 20 reactions and 27 genes.

1. 3-deoxy-D-arabino-heptulosonate 7-phosphate synthetase, EC 4.1.2.15
   D-Erythrose 4-phosphate + H2O + Phosphoenolpyruvate => 2-Dehydro-3-deoxy-D-arabino-heptonate 7-phosphate + phosphate  (cytosol)
   Genes: unknown genes and (WEO_RS14020 or WEO_RS09295 or WEO_RS15285 or WEO_RS19525)

2. 3-dehydroquinate synthase, EC 4.2.3.4
   2-Dehydro-3-deoxy-D-arabino-heptonate 7-phosphate => 3-Dehydroquinate + phosphate  (cytosol)
   Genes: WEO_RS05400 or WP_000439850.1

3. 3-dehydroquinate dehydratase, irreversible, EC 4.2.1.10
   3-Dehydroquinate => 3-Dehydroshikimate + H2O  (cytosol)
   Genes: WEO_RS14070

4. shikimate dehydrogenase, EC 1.1.1.25
   3-Dehydroshikimate + H+ + NADPH <=> NADP+ + Shikimate  (cytosol)
   Genes: WEO_RS05915 or WEO_RS14075 or WP_000038461.1 or WP_001525795.1 or WP_000383469.1

5. shikimate:NAD+ 3-oxidoreductase
   NAD+ + Shikimate <=> 3-Dehydroshikimate + H+ + NADH  (cytosol)
   Genes: WP_000383469.1

6. shikimate kinase, EC 2.7.1.71
   ATP + Shikimate => ADP + H+ + Shikimate 5-phosphate  (cytosol)
   Genes: 1169347.3.3777_1.peg

7. 3-phosphoshikimate 1-carboxyvinyltransferase, EC 2.5.1.19
   Phosphoenolpyruvate + Shikimate 5-phosphate <=> 5-O-(1-Carboxyvinyl)-3-phosphoshikimate + phosphate  (cytosol)
   Genes: 1169347.3.942.peg

8. chorismate synthase, EC 4.2.3.5
   5-O-(1-Carboxyvinyl)-3-phosphoshikimate => chorismate + phosphate  (cytosol)
   Genes: 1169347.3.2670_9.peg

9. chorismate mutase, EC 5.4.99.5
   chorismate => Prephenate  (cytosol)
   Genes: 1169347.3.2963_10_13.peg or 1169347.3.2964_10_23.peg

10. L-arogenate aminotransferase
   L-Arogenate + 2-Oxoglutarate <=> L-glutamate + Prephenate  (cytosol)
   Genes: WEO_RS06860 or WP_001297164.1

11. Phenylalanine Transaminase, EC 2.6.1.1, 2.6.1.42, 2.6.1.5, 2.6.1.57, 2.6.1.58, 2.6.1.9
   2-Oxoglutarate + L-phenylalanine <=> L-glutamate + keto-phenylpyruvate  (cytosol)
   Genes: 1169347.3.1546_21.peg or 1169347.3.2357_20.peg or 1169347.3.4506_16.peg or 1169347.3.4828_21.peg or 1169347.3.962_21.peg

12. Phenylpyruvate:Oxygen Oxidoreductase (Hydroxylating, Decarboxylating), EC 1.13.11.27
   O2 + keto-phenylpyruvate => 2-Hydroxyphenylacetate + CO2  (cytosol)
   Genes: WEO_RS00950 or WEO_RS00950

13. L-arogenate:2-oxoglutarate aminotransferase, EC 2.6.1.57
   L-Arogenate + Oxaloacetate <=> L-aspartate + Prephenate  (cytosol)
   Genes: 1169347.3.1546_21.peg or 1169347.3.2357_20.peg or 1169347.3.4506_16.peg or 1169347.3.4828_21.peg or 1169347.3.962_21.peg

14. prephenate dehydratase, EC 4.2.1.51
   H+ + Prephenate => CO2 + H2O + keto-phenylpyruvate  (cytosol)
   Genes: 1169347.3.2963_10_13.peg

15. L-quinate:NADP+ 3-oxidoreductase
   NADP+ + Quinate <=> 3-Dehydroquinate + H+ + NADPH  (cytosol)
   Genes: WP_000383469.1

16. Quinate:NAD+ 5-oxidoreductase
   NAD+ + Quinate <=> 3-Dehydroquinate + H+ + NADH  (cytosol)
   Genes: WP_000383469.1

17. Phenylacetate Coenzyme A Ligase, EC 6.2.1.30
   ATP + CoA + phenylacetate => AMP + phenylacetyl-CoA(4-) + Diphosphate  (cytosol)

18. predicted multicomponent oxygenase/reductase subunit for phenylacetic acid degradation, EC 1.14.13.149
   H2O + O2 + phenylacetyl-CoA(4-) => cis-dihydrodiol derivative of phenylacetyl-CoA  (cytosol)

19. Beta-ketoadipyl-CoA thiolase, EC 2.3.1.16
   CoA + cis-dihydrodiol derivative of phenylacetyl-CoA + H2O => Acetyl-CoA + 3-hydroxyadipyl-CoA  (cytosol)

20. L-Phenylalanine Carboxy-Lyase, EC 4.1.1.28, 4.1.1.53
   H+ + L-phenylalanine => CO2 + 2-phenylethanamine  (cytosol)
   Genes: WP_001005579.1 or WEO_RS02395

Genes: 1169347.3.2963_10_13.peg, 1169347.3.2964_10_23.peg, 1169347.3.2670_9.peg, WEO_RS14020, WEO_RS09295, WEO_RS15285, WEO_RS19525, WEO_RS05400, WP_000439850.1, WEO_RS14070, WEO_RS06860, WP_001297164.1, 1169347.3.1546_21.peg, 1169347.3.2357_20.peg, 1169347.3.4506_16.peg, 1169347.3.4828_21.peg, 1169347.3.962_21.peg, WP_001005579.1, WEO_RS02395, WEO_RS00950, 1169347.3.942.peg, WP_000383469.1, WEO_RS05915, WEO_RS14075, WP_000038461.1, WP_001525795.1, 1169347.3.3777_1.peg

Subsystem: Phenylalanine metabolism